One subsystem of 1574262.0 (lanl/friendlyNets), a genome-scale metabolic model of Sutterella sp. KLE1602: 3 reactions.
The model file names no subsystems; reactions are grouped by the subsystem or pathway that their identifiers have in BiGG, VMH, KEGG or MetaCyc, so a group may be only a fragment of its pathway.

1. RXN-9277, EC 1.14.13.-
   NADPH + O2 + H+ + 3-Octaprenyl-4-hydroxybenzoate -> 3,4-dihydroxy-5-all-trans-octaprenylbenzoate + H2O + NADP  (cytosol)

2. 3-octaprenyl-4,5-dihydroxybenzoate methyltransferase, EC 2.1.1.114
   S-Adenosyl-L-methionine + 3,4-dihydroxy-5-all-trans-octaprenylbenzoate -> S-Adenosyl-homocysteine + H+ + 3-(3,7,11,15,19,23-octamethyltetracosa-2,6,10,14,18,22-hexaenyl) -4-hydroxy-5-methoxy-benzoic acid  (cytosol)

3. RXN-9283, EC 4.1.1.-
   3-(3,7,11,15,19,23-octamethyltetracosa-2,6,10,14,18,22-hexaenyl) -4-hydroxy-5-methoxy-benzoic acid + H+ -> 2-Octaprenyl-6-methoxyphenol + CO2  (cytosol)

Subsystem: ubiquinol-8 biosynthesis (eukaryotic)